Pathway: Biosynthesis of secondary metabolites - Rhodovulum sulfidophilum (part 3 of 3)
KEGG pathway rsu01110
Organism: Rhodovulum sulfidophilum (Prokaryotes > Bacteria > Alphaproteobacteria > Rhodovulum)
Derived from the reference map by orthology, which does not show that the pathway is active here.

## Further reactions
* Phosphatidylserine <=> Phosphatidylethanolamine. Phosphatidylserine <=> Phosphatidylethanolamine + CO2 (R02055, EC 4.1.1.65). Catalysed by phosphatidylserine decarboxylase: NHU_00698.
* Phosphatidate <=> CDP-diacylglycerol. CTP + Phosphatidate <=> Diphosphate + CDP-diacylglycerol (R01799, EC 2.7.7.41). Catalysed by phosphatidate cytidylyltransferase: NHU_02089.
* Phosphatidate <=> 1-Acyl-sn-glycerol 3-phosphate. Phosphatidate + CoA <=> 1-Acyl-sn-glycerol 3-phosphate + Acyl-CoA (R02241, EC 2.3.1.51). Catalysed by 1-acyl-sn-glycerol-3-phosphate acyltransferase: NHU_02805.
* ADP <=> ATP. ATP + NDP <=> ADP + Nucleoside triphosphate (R00331, EC 2.7.4.6). Catalysed by nucleoside-diphosphate kinase: ndk (NHU_02706).
* L-Glutamate 5-semialdehyde <=> L-Glutamyl 5-phosphate. L-Glutamate 5-semialdehyde + Orthophosphate + NADP+ <=> L-Glutamyl 5-phosphate + NADPH + H+ (R03313, EC 1.2.1.41). Catalysed by glutamate-5-semialdehyde dehydrogenase: proA (NHU_02533).
* N-Acetyl-L-glutamate 5-semialdehyde <=> N-Acetyl-L-glutamate 5-phosphate. N-Acetyl-L-glutamate 5-semialdehyde + Orthophosphate + NADP+ <=> N-Acetyl-L-glutamate 5-phosphate + NADPH + H+ (R03443, EC 1.2.1.38). Catalysed by N-acetyl-gamma-glutamyl-phosphate reductase: argC (NHU_02436).
* L-Ornithine <=> Putrescine. L-Ornithine <=> Putrescine + CO2 (R00670, EC 4.1.1.17). Catalysed by ornithine decarboxylase: NHU_01201.
* S-Adenosylmethioninamine + Putrescine <=> Spermidine. S-Adenosylmethioninamine + Putrescine <=> 5'-Methylthioadenosine + Spermidine (R01920, EC 2.5.1.16). Catalysed by spermidine synthase: speE (NHU_02104).
* sn-Glycerol 3-phosphate <=> Glycerone phosphate. sn-Glycerol 3-phosphate + NAD+ <=> Glycerone phosphate + NADH + H+ (R00842, EC 1.1.1.94). Catalysed by glycerol-3-phosphate dehydrogenase (NAD(P)+): NHU_03613, gpsA (NHU_04079).
* sn-Glycerol 3-phosphate <=> Glycerone phosphate. sn-Glycerol 3-phosphate + NADP+ <=> Glycerone phosphate + NADPH + H+ (R00844, EC 1.1.1.94). Catalysed by glycerol-3-phosphate dehydrogenase (NAD(P)+): NHU_03613, gpsA.
* sn-Glycerol 3-phosphate <=> Glycerone phosphate. sn-Glycerol 3-phosphate + FAD <=> Glycerone phosphate + FADH2 (R00848, EC 1.1.5.3). Catalysed by glycerol-3-phosphate dehydrogenase: NHU_00494, glpD2 (NHU_02895).
* sn-Glycerol 3-phosphate <=> 1-Acyl-sn-glycerol 3-phosphate. Acyl phosphate + sn-Glycerol 3-phosphate <=> 1-Acyl-sn-glycerol 3-phosphate + Orthophosphate (R12241, EC 2.3.1.275). Catalysed by acyl phosphate:glycerol-3-phosphate acyltransferase: NHU_02853.
* D-Ribulose 5-phosphate <=> D-Xylulose 5-phosphate (R01529, EC 5.1.3.1). Catalysed by ribulose-phosphate 3-epimerase: rpe (NHU_01391).
* 2-Polyprenyl-6-methoxyphenol <=> 2-Polyprenyl-6-methoxy-1,4-benzoquinone. 2-Polyprenyl-6-methoxyphenol + Oxygen <=> 2-Polyprenyl-6-methoxy-1,4-benzoquinone + H2O (R08773, EC 1.14.13.-). Catalysed by 2-octaprenyl-6-methoxyphenol hydroxylase: NHU_00231, NHU_00990.
* 2-Polyprenyl-6-methoxy-1,4-benzoquinone <=> 2-Polyprenyl-3-methyl-6-methoxy-1,4-benzoquinone. 2-Polyprenyl-6-methoxy-1,4-benzoquinone + S-Adenosyl-L-methionine <=> 2-Polyprenyl-3-methyl-6-methoxy-1,4-benzoquinone + S-Adenosyl-L-homocysteine (R08774). Catalysed by demethylmenaquinone methyltransferase / 2-methoxy-6-polyprenyl-1,4-benzoquinol methylase: NHU_03601.
* D-Fructose 6-phosphate <=> D-Fructose 1,6-bisphosphate. ATP + D-Fructose 6-phosphate <=> ADP + D-Fructose 1,6-bisphosphate (R00756, EC 2.7.1.11). Catalysed by 6-phosphofructokinase 2: NHU_01133.
* D-Fructose 1,6-bisphosphate <=> Glycerone phosphate + D-Glyceraldehyde 3-phosphate (R01068, EC 4.1.2.13). Catalysed by fructose-bisphosphate aldolase, class II: NHU_01393.
* D-Glyceraldehyde 3-phosphate <=> Glycerone phosphate (R01015, EC 5.3.1.1). Catalysed by triosephosphate isomerase (TIM): tpiA (NHU_02146).
* D-Glyceraldehyde 3-phosphate <=> 3-Phospho-D-glyceroyl phosphate. D-Glyceraldehyde 3-phosphate + Orthophosphate + NAD+ <=> 3-Phospho-D-glyceroyl phosphate + NADH + H+ (R01061, EC 1.2.1.12). Catalysed by glyceraldehyde 3-phosphate dehydrogenase (phosphorylating): gap1 (NHU_01395).
* D-Glyceraldehyde 3-phosphate + D-Fructose 6-phosphate <=> D-Erythrose 4-phosphate + D-Xylulose 5-phosphate. D-Fructose 6-phosphate + D-Glyceraldehyde 3-phosphate <=> D-Erythrose 4-phosphate + D-Xylulose 5-phosphate (R01067, EC 2.2.1.1). Catalysed by transketolase: tkt1 (NHU_01396).
* D-Glyceraldehyde 3-phosphate + Sedoheptulose 7-phosphate <=> D-Xylulose 5-phosphate + D-Ribose 5-phosphate. Sedoheptulose 7-phosphate + D-Glyceraldehyde 3-phosphate <=> D-Ribose 5-phosphate + D-Xylulose 5-phosphate (R01641, EC 2.2.1.1). Catalysed by transketolase: tkt1.
* D-Ribose 5-phosphate <=> 5-Phospho-alpha-D-ribose 1-diphosphate. ATP + D-Ribose 5-phosphate <=> AMP + 5-Phospho-alpha-D-ribose 1-diphosphate (R01049, EC 2.7.6.1). Catalysed by ribose-phosphate pyrophosphokinase: prsA (NHU_00316).
* D-Ribose 5-phosphate <=> D-Ribulose 5-phosphate (R01056, EC 5.3.1.6). Catalysed by ribose 5-phosphate isomerase A: rpiA (NHU_03161).
* D-Glyceraldehyde 3-phosphate + Sedoheptulose 7-phosphate <=> D-Erythrose 4-phosphate + D-Fructose 6-phosphate. Sedoheptulose 7-phosphate + D-Glyceraldehyde 3-phosphate <=> D-Erythrose 4-phosphate + D-Fructose 6-phosphate (R08575, EC 2.2.1.2). Catalysed by transaldolase: tal (NHU_01122).
* D-Fructose 6-phosphate <=> D-Fructose 1,6-bisphosphate. D-Fructose 1,6-bisphosphate + H2O <=> D-Fructose 6-phosphate + Orthophosphate (R00762, EC 3.1.3.11). Catalysed by fructose-1,6-bisphosphatase I: NHU_01398; fructose-1,6-bisphosphatase II / sedoheptulose-1,7-bisphosphatase: glpX (NHU_00465).
* 2-Oxoadipate <=> Glutaryl-CoA. 2-Oxoadipate + CoA + NAD+ <=> Glutaryl-CoA + CO2 + NADH + H+ (R01933, EC 1.2.1.-). Catalysed by dihydrolipoyl dehydrogenase: NHU_02181, lpd2; 2-oxoglutarate dehydrogenase E2 component (dihydrolipoamide succinyltransferase): sucB.
* Glutaryl-CoA <=> Crotonoyl-CoA. Glutaryl-CoA + Electron-transferring flavoprotein <=> Crotonoyl-CoA + Reduced electron-transferring flavoprotein + CO2 (R02488, EC 1.3.8.6). Catalysed by glutaryl-CoA dehydrogenase: NHU_02157.
* Indole <=> L-Tryptophan. L-Serine + Indole <=> L-Tryptophan + H2O (R00674, EC 4.2.1.20). Catalysed by tryptophan synthase alpha chain: trpA; tryptophan synthase beta chain: NHU_01073; tryptophan synthase beta chain: NHU_04074.
* S-Adenosyl-L-methionine <=> S-Adenosylmethioninamine. S-Adenosyl-L-methionine + H+ <=> S-Adenosylmethioninamine + CO2 (R00178, EC 4.1.1.50). Catalysed by S-adenosylmethionine decarboxylase: speH (NHU_02102).
* Agmatine <=> Putrescine. Agmatine + H2O <=> Putrescine + Urea (R01157, EC 3.5.3.11). Catalysed by agmatinase: speB1 (NHU_02725).
* Propanoyl-CoA <=> (S)-Methylmalonyl-CoA. ATP + Propanoyl-CoA + HCO3- <=> ADP + Orthophosphate + (S)-Methylmalonyl-CoA (R01859, EC 6.4.1.3). Catalysed by propionyl-CoA carboxylase alpha subunit: pccA (NHU_01847); propionyl-CoA carboxylase beta subunit: NHU_01841.
* Prephenate <=> 3-(4-Hydroxyphenyl)pyruvate. Prephenate + NAD+ <=> 3-(4-Hydroxyphenyl)pyruvate + CO2 + NADH + H+ (R01728, EC 1.3.1.12). Catalysed by cyclohexadieny/prephenate dehydrogenase: NHU_00398.
* Isocitrate <=> Oxalosuccinate. Isocitrate + NADP+ <=> Oxalosuccinate + NADPH + H+ (R01899, EC 1.1.1.42). Catalysed by isocitrate dehydrogenase: NHU_02402.
* Oxalosuccinate <=> 2-Oxoglutarate. Oxalosuccinate <=> 2-Oxoglutarate + CO2 (R00268, EC 1.1.1.42). Catalysed by isocitrate dehydrogenase: NHU_02402.
* (S)-Malate <=> Fumarate. (S)-Malate <=> Fumarate + H2O (R01082, EC 4.2.1.2). Catalysed by fumarate hydratase, class II: fumC (NHU_03153).
* D-Glucose 1-phosphate <=> alpha-D-Glucose 6-phosphate (R00959, EC 5.4.2.2). Catalysed by phosphoglucomutase: pgm (NHU_03227).
* alpha-D-Glucose 6-phosphate <=> beta-D-Glucose 6-phosphate (R02739, EC 5.3.1.9). Catalysed by glucose-6-phosphate isomerase: pgi (NHU_01460).
* beta-D-Glucose 6-phosphate <=> D-Glucono-1,5-lactone 6-phosphate. beta-D-Glucose 6-phosphate + NADP+ <=> D-Glucono-1,5-lactone 6-phosphate + NADPH + H+ (R02736, EC 1.1.1.363, 1.1.1.49). Catalysed by glucose-6-phosphate 1-dehydrogenase: zwf-1 (NHU_01458).
* D-Glucono-1,5-lactone 6-phosphate <=> 6-Phospho-D-gluconate. D-Glucono-1,5-lactone 6-phosphate + H2O <=> 6-Phospho-D-gluconate (R02035, EC 3.1.1.31). Catalysed by 6-phosphogluconolactonase: pgl (NHU_01459).
* beta-D-Glucose 6-phosphate <=> D-Glucono-1,5-lactone 6-phosphate. beta-D-Glucose 6-phosphate + NAD+ <=> D-Glucono-1,5-lactone 6-phosphate + NADH + H+ (R10907, EC 1.1.1.363). Catalysed by glucose-6-phosphate 1-dehydrogenase: zwf-1.
* alpha-D-Glucose 6-phosphate <=> beta-D-Fructose 6-phosphate (R02740, EC 5.3.1.9). Catalysed by glucose-6-phosphate isomerase: pgi.
* alpha-D-Glucose 6-phosphate <=> D-Fructose 6-phosphate (R13199, EC 5.3.1.9). Catalysed by glucose-6-phosphate isomerase: pgi.
* D-Glucose 1-phosphate <=> D-Glucose 6-phosphate (R08639, EC 5.4.2.2). Catalysed by phosphoglucomutase: pgm.
* D-Glucose 6-phosphate <=> D-Glucose. ATP + D-Glucose <=> ADP + D-Glucose 6-phosphate (R00299, EC 2.7.1.2). Catalysed by glucokinase: NHU_01890.
* D-Glucose 6-phosphate <=> D-Fructose 6-phosphate (R00771, EC 5.3.1.9). Catalysed by glucose-6-phosphate isomerase: pgi.
* 1D-myo-Inositol 3-phosphate <=> myo-Inositol. 1D-myo-Inositol 3-phosphate + H2O <=> myo-Inositol + Orthophosphate (R01187, EC 3.1.3.25). Catalysed by myo-inositol-1(or 4)-monophosphatase: suhB2 (NHU_00095), suhB1 (NHU_01601).
* Starch <=> D-Glucose 1-phosphate. Starch + Orthophosphate <=> Amylose + D-Glucose 1-phosphate (R02111, EC 2.4.1.1). Catalysed by glycogen phosphorylase: NHU_01869; 4-alpha-glucanotransferase: NHU_01874.
* 1-Hydroxy-1,2-dihydrolycopene <=> 3,4-Dihydroanhydrorhodovibrin. 1-Hydroxy-1,2-dihydrolycopene + S-Adenosyl-L-methionine <=> 3,4-Dihydroanhydrorhodovibrin + S-Adenosyl-L-homocysteine (R07527, EC 2.1.1.210). Catalysed by demethylspheroidene O-methyltransferase: NHU_04285.
* 3,4-Dihydroanhydrorhodovibrin <=> 3',4'-Dihydrorhodovibrin. 3,4-Dihydroanhydrorhodovibrin + H2O <=> 3',4'-Dihydrorhodovibrin (R07528, EC 4.2.1.131). Catalysed by carotenoid 1,2-hydratase: NHU_04282.
* 3',4'-Dihydrorhodovibrin <=> 3,4,3',4'-Tetrahydrospirilloxanthin. 3',4'-Dihydrorhodovibrin + S-Adenosyl-L-methionine <=> 3,4,3',4'-Tetrahydrospirilloxanthin + S-Adenosyl-L-homocysteine (R07529, EC 2.1.1.210). Catalysed by demethylspheroidene O-methyltransferase: NHU_04285.
* Spirilloxanthin <=> 2-Ketospirilloxanthin. Spirilloxanthin + 2 Oxygen + 4 Reduced ferredoxin + 4 H+ <=> 2-Ketospirilloxanthin + 3 H2O + 4 Oxidized ferredoxin (R07525, EC 1.14.15.9). Catalysed by spheroidene monooxygenase: crtA.
* 2-Ketospirilloxanthin <=> 2,2'-Diketospirilloxanthin. 2-Ketospirilloxanthin + 2 Oxygen + 4 Reduced ferredoxin + 4 H+ <=> 2,2'-Diketospirilloxanthin + 3 H2O + 4 Oxidized ferredoxin (R07526, EC 1.14.15.9). Catalysed by spheroidene monooxygenase: crtA.
* L-Homoserine <=> O-Succinyl-L-homoserine. Succinyl-CoA + L-Homoserine <=> CoA + O-Succinyl-L-homoserine (R01777, EC 2.3.1.46). Catalysed by homoserine O-succinyltransferase/O-acetyltransferase: metA (NHU_02115).
* Succinate <=> Succinyl-CoA. ATP + Succinate + CoA <=> ADP + Orthophosphate + Succinyl-CoA (R00405, EC 6.2.1.5). Catalysed by succinyl-CoA synthetase alpha subunit: NHU_03234; succinyl-CoA synthetase beta subunit: NHU_03233.
* Succinate <=> Fumarate. Quinone + Succinate <=> Hydroquinone + Fumarate (R02164, EC 1.3.5.1). Catalysed by succinate dehydrogenase flavoprotein subunit: sdhA (NHU_00731); succinate dehydrogenase iron-sulfur subunit: sdhB (NHU_00734); succinate dehydrogenase cytochrome b subunit: sdhC (NHU_00729); succinate dehydrogenase membrane anchor subunit: NHU_00730.
* Succinate <=> Succinyl-CoA. Succinyl-CoA + Acetate <=> Acetyl-CoA + Succinate (R10343, EC 2.8.3.18). Catalysed by succinyl-CoA:acetate CoA-transferase: NHU_01035.
* L-Threonine <=> Glycine. L-Threonine <=> Glycine + Acetaldehyde (R00751, EC 4.1.2.48). Catalysed by threonine aldolase: ltaE (NHU_00314).
* L-Threonine <=> 2-Oxobutanoate. L-Threonine <=> 2-Oxobutanoate + Ammonia (R00996, EC 4.3.1.19). Catalysed by threonine dehydratase: NHU_01045, NHU_01819, NHU_04028.
* Chlorobactene <=> Hydroxychlorobactene. Chlorobactene + H2O <=> Hydroxychlorobactene (R07543, EC 4.2.1.131). Catalysed by carotenoid 1,2-hydratase: NHU_04282.
* Penicillin <=> 6-Aminopenicillanate. Penicillin + H2O <=> Carboxylate + 6-Aminopenicillanate (R02170, EC 3.5.1.11). Catalysed by penicillin G amidase: NHU_02122.
* Penicillin <=> Penicilloic acid. Penicillin + H2O <=> Penicilloic acid (R06363, EC 3.5.2.6). Catalysed by beta-lactamase class A: NHU_03651.
* Fe-coproporphyrin III <=> Coproporphyrin III. Fe-coproporphyrin III + 2 H+ <=> Coproporphyrin III + Fe2+ (R11329, EC 4.99.1.9). Catalysed by protoporphyrin/coproporphyrin ferrochelatase: hemH.
* Aminofructose 6-phosphate <=> Iminoerythrose 4-phosphate. Aminofructose 6-phosphate + D-Ribose 5-phosphate <=> Iminoerythrose 4-phosphate + Sedoheptulose 7-phosphate (R06590, EC 2.2.1.1). Catalysed by transketolase: tkt1.
* AMP <=> ADP. ATP + AMP <=> 2 ADP (R00127, EC 2.7.4.3). Catalysed by adenylate kinase: adk (NHU_03500).
* IMP <=> 1-(5'-Phosphoribosyl)-5-formamido-4-imidazolecarboxamide. IMP + H2O <=> 1-(5'-Phosphoribosyl)-5-formamido-4-imidazolecarboxamide (R01127, EC 3.5.4.10). Catalysed by phosphoribosylaminoimidazolecarboxamide formyltransferase / IMP cyclohydrolase: NHU_03811.
* IMP <=> Xanthosine 5'-phosphate. IMP + NAD+ + H2O <=> Xanthosine 5'-phosphate + NADH + H+ (R01130, EC 1.1.1.205). Catalysed by IMP dehydrogenase: guaB (NHU_01906).
* Xanthosine 5'-phosphate <=> Xanthine. Xanthosine 5'-phosphate + Diphosphate <=> Xanthine + 5-Phospho-alpha-D-ribose 1-diphosphate (R02142, EC 2.4.2.22, 2.4.2.8). Catalysed by hypoxanthine phosphoribosyltransferase: hpt (NHU_02137); xanthine phosphoribosyltransferase: gpt (NHU_02695).
* Xanthosine 5'-phosphate <=> Xanthosine. Xanthosine 5'-phosphate + H2O <=> Xanthosine + Orthophosphate (R02719, EC 3.1.3.5). Catalysed by 5'/3'-nucleotidase: surE (NHU_01335); 5'-nucleotidase / UDP-sugar diphosphatase: NHU_02575.
* Xanthosine <=> Xanthine. Xanthosine + Orthophosphate <=> Xanthine + alpha-D-Ribose 1-phosphate (R02297, EC 2.4.2.1). Catalysed by purine-nucleoside phosphorylase: deoD (NHU_00737).
* Sulfate <=> Adenylyl sulfate. ATP + Sulfate <=> Diphosphate + Adenylyl sulfate (R00529, EC 2.7.7.4). Catalysed by sulfate adenylyltransferase: sat (NHU_00321).
* N-Acetylornithine <=> L-Ornithine. N-Acetylornithine + H2O <=> Acetate + L-Ornithine (R00669, EC 3.5.1.16). Catalysed by acetylornithine deacetylase: NHU_01384, argE1 (NHU_01998).
* (S)-Lactate <=> Pyruvate. (S)-Lactate + NAD+ <=> Pyruvate + NADH + H+ (R00703, EC 1.1.1.27). Catalysed by L-lactate dehydrogenase: ldh (NHU_01200), NHU_01366.
* Ethanol <=> Acetaldehyde. Ethanol + NAD+ <=> Acetaldehyde + NADH + H+ (R00754, EC 1.1.1.1). Catalysed by S-(hydroxymethyl)glutathione dehydrogenase / alcohol dehydrogenase: adhCc (NHU_03562); alcohol dehydrogenase, propanol-preferring: NHU_02512, adh (NHU_03135).
* 5-Phosphoribosylamine <=> 5-Phospho-alpha-D-ribose 1-diphosphate. 5-Phosphoribosylamine + Diphosphate + L-Glutamate <=> L-Glutamine + 5-Phospho-alpha-D-ribose 1-diphosphate + H2O (R01072, EC 2.4.2.14). Catalysed by amidophosphoribosyltransferase: NHU_01337.
* L-Leucine <=> 4-Methyl-2-oxopentanoate. L-Leucine + 2-Oxoglutarate <=> 4-Methyl-2-oxopentanoate + L-Glutamate (R01090, EC 2.6.1.42). Catalysed by branched-chain amino acid aminotransferase: NHU_00755, ilvE.
* Butanoyl-CoA <=> Crotonoyl-CoA. Butanoyl-CoA + FAD <=> FADH2 + Crotonoyl-CoA (R01175, EC 1.3.8.1, 1.3.8.7). Catalysed by butyryl-CoA dehydrogenase: NHU_04473; acyl-CoA dehydrogenase: NHU_02254, NHU_03704.
* alpha-D-Glucose <=> beta-D-Glucose (R01602, EC 5.1.3.3). Catalysed by aldose 1-epimerase: NHU_01486.
* beta-D-Glucose <=> beta-D-Glucose 6-phosphate. ATP + beta-D-Glucose <=> ADP + beta-D-Glucose 6-phosphate (R01600, EC 2.7.1.2). Catalysed by glucokinase: NHU_01890.
* Apo-[acyl-carrier protein] <=> Acyl-carrier protein. CoA + Apo-[acyl-carrier protein] <=> Adenosine 3',5'-bisphosphate + Acyl-carrier protein (R01625, EC 2.7.8.7). Catalysed by holo-[acyl-carrier protein] synthase: acpS (NHU_03841); enterobactin synthetase component D / holo-[acyl-carrier protein] synthase: ngrA, NHU_04519.
* alpha-D-Glucose <=> alpha-D-Glucose 6-phosphate. ATP + alpha-D-Glucose <=> ADP + alpha-D-Glucose 6-phosphate (R01786, EC 2.7.1.2). Catalysed by glucokinase: NHU_01890.
* (S)-3-Hydroxybutanoyl-CoA <=> Acetoacetyl-CoA. (S)-3-Hydroxybutanoyl-CoA + NAD+ <=> Acetoacetyl-CoA + NADH + H+ (R01975, EC 1.1.1.35). Catalysed by 3-hydroxyacyl-CoA dehydrogenase / enoyl-CoA hydratase / 3-hydroxybutyryl-CoA epimerase: fadJ (NHU_01234).
* N-Acetylornithine <=> N-Acetyl-L-glutamate 5-semialdehyde. N-Acetylornithine + 2-Oxoglutarate <=> N-Acetyl-L-glutamate 5-semialdehyde + L-Glutamate (R02283, EC 2.6.1.11). Catalysed by acetylornithine/N-succinyldiaminopimelate aminotransferase: argD (NHU_02857).
* Prunasin <=> Mandelonitrile. Prunasin + H2O <=> Mandelonitrile + D-Glucose (R02558, EC 3.2.1.21). Catalysed by beta-glucosidase: NHU_02602; beta-glucosidase: bglA.
* Prunasin <=> Amygdalin. Prunasin + D-Glucose <=> Amygdalin + H2O (R02985, EC 3.2.1.21). Catalysed by beta-glucosidase: NHU_02602; beta-glucosidase: bglA.
* (S)-3-Hydroxybutanoyl-CoA <=> Crotonoyl-CoA. (S)-3-Hydroxybutanoyl-CoA <=> Crotonoyl-CoA + H2O (R03026, EC 4.2.1.150, 4.2.1.17). Catalysed by short-chain-enoyl-CoA hydratase: NHU_03603; 3-hydroxyacyl-CoA dehydrogenase / enoyl-CoA hydratase / 3-hydroxybutyryl-CoA epimerase: fadJ.
* (S)-2-Methylbutanoyl-CoA <=> 2-Methylbut-2-enoyl-CoA. (S)-2-Methylbutanoyl-CoA + Acceptor <=> 2-Methylbut-2-enoyl-CoA + Reduced acceptor (R03172, EC 1.3.8.1, 1.3.8.7). Catalysed by butyryl-CoA dehydrogenase: NHU_04473; acyl-CoA dehydrogenase: NHU_02254, NHU_03704.
* 5-Phosphoribosylamine <=> 5'-Phosphoribosylglycinamide. ATP + 5-Phosphoribosylamine + Glycine <=> ADP + Orthophosphate + 5'-Phosphoribosylglycinamide (R04144, EC 6.3.4.13). Catalysed by phosphoribosylamine---glycine ligase: purD (NHU_00963).
* 5'-Phosphoribosylglycinamide <=> 5'-Phosphoribosyl-N-formylglycinamide. 10-Formyltetrahydrofolate + 5'-Phosphoribosylglycinamide <=> Tetrahydrofolate + 5'-Phosphoribosyl-N-formylglycinamide (R04325, EC 2.1.2.2). Catalysed by phosphoribosylglycinamide formyltransferase 1: purN (NHU_02142).
* 5'-Phosphoribosyl-N-formylglycinamide <=> 2-(Formamido)-N1-(5'-phosphoribosyl)acetamidine. ATP + 5'-Phosphoribosyl-N-formylglycinamide + L-Glutamine + H2O <=> ADP + Orthophosphate + 2-(Formamido)-N1-(5'-phosphoribosyl)acetamidine + L-Glutamate (R04463, EC 6.3.5.3). Catalysed by phosphoribosylformylglycinamidine synthase subunit PurS: NHU_02513; phosphoribosylformylglycinamidine synthase subunit PurQ / glutaminase: purQ; phosphoribosylformylglycinamidine synthase subunit PurL: NHU_02441.
* 2-(Formamido)-N1-(5'-phosphoribosyl)acetamidine <=> Aminoimidazole ribotide. ATP + 2-(Formamido)-N1-(5'-phosphoribosyl)acetamidine <=> ADP + Orthophosphate + Aminoimidazole ribotide (R04208, EC 6.3.3.1). Catalysed by phosphoribosylformylglycinamidine cyclo-ligase: purM (NHU_02143).
* Aminoimidazole ribotide <=> 5-Carboxyamino-1-(5-phospho-D-ribosyl)imidazole. ATP + Aminoimidazole ribotide + HCO3- <=> ADP + Orthophosphate + 5-Carboxyamino-1-(5-phospho-D-ribosyl)imidazole (R07404, EC 6.3.4.18). Catalysed by 5-(carboxyamino)imidazole ribonucleotide synthase: purK (NHU_00582).
* 5-Carboxyamino-1-(5-phospho-D-ribosyl)imidazole <=> 1-(5-Phospho-D-ribosyl)-5-amino-4-imidazolecarboxylate (R07405, EC 5.4.99.18). Catalysed by 5-(carboxyamino)imidazole ribonucleotide mutase: purE (NHU_00581).
* 1-(5-Phospho-D-ribosyl)-5-amino-4-imidazolecarboxylate <=> 1-(5'-Phosphoribosyl)-5-amino-4-(N-succinocarboxamide)-imidazole. ATP + 1-(5-Phospho-D-ribosyl)-5-amino-4-imidazolecarboxylate + L-Aspartate <=> ADP + Orthophosphate + 1-(5'-Phosphoribosyl)-5-amino-4-(N-succinocarboxamide)-imidazole (R04591, EC 6.3.2.6). Catalysed by phosphoribosylaminoimidazole-succinocarboxamide synthase: purC (NHU_02514).
* 1-(5'-Phosphoribosyl)-5-amino-4-(N-succinocarboxamide)-imidazole <=> 1-(5'-Phosphoribosyl)-5-amino-4-imidazolecarboxamide. 1-(5'-Phosphoribosyl)-5-amino-4-(N-succinocarboxamide)-imidazole <=> Fumarate + 1-(5'-Phosphoribosyl)-5-amino-4-imidazolecarboxamide (R04559, EC 4.3.2.2). Catalysed by adenylosuccinate lyase: purB (NHU_02939).
* 1-(5'-Phosphoribosyl)-5-amino-4-imidazolecarboxamide <=> 1-(5'-Phosphoribosyl)-5-formamido-4-imidazolecarboxamide. 10-Formyltetrahydrofolate + 1-(5'-Phosphoribosyl)-5-amino-4-imidazolecarboxamide <=> Tetrahydrofolate + 1-(5'-Phosphoribosyl)-5-formamido-4-imidazolecarboxamide (R04560, EC 2.1.2.3). Catalysed by phosphoribosylaminoimidazolecarboxamide formyltransferase / IMP cyclohydrolase: NHU_03811.
* (2S,3S)-3-Hydroxy-2-methylbutanoyl-CoA <=> 2-Methylacetoacetyl-CoA. (2S,3S)-3-Hydroxy-2-methylbutanoyl-CoA + NAD+ <=> 2-Methylacetoacetyl-CoA + NADH + H+ (R04203, EC 1.1.1.35). Catalysed by 3-hydroxyacyl-CoA dehydrogenase / enoyl-CoA hydratase / 3-hydroxybutyryl-CoA epimerase: fadJ.
* (2S,3S)-3-Hydroxy-2-methylbutanoyl-CoA <=> 2-Methylbut-2-enoyl-CoA. (2S,3S)-3-Hydroxy-2-methylbutanoyl-CoA <=> 2-Methylbut-2-enoyl-CoA + H2O (R04204, EC 4.2.1.17). Catalysed by 3-hydroxyacyl-CoA dehydrogenase / enoyl-CoA hydratase / 3-hydroxybutyryl-CoA epimerase: fadJ.
* 2-Octaprenyl-6-methoxy-1,4-benzoquinone <=> 2-Octaprenyl-3-methyl-6-methoxy-1,4-benzoquinone. 2-Octaprenyl-6-methoxy-1,4-benzoquinone + S-Adenosyl-L-methionine <=> 2-Octaprenyl-3-methyl-6-methoxy-1,4-benzoquinone + S-Adenosyl-L-homocysteine (R04990). Catalysed by demethylmenaquinone methyltransferase / 2-methoxy-6-polyprenyl-1,4-benzoquinol methylase: NHU_03601.
* 2-Octaprenyl-3-methyl-5-hydroxy-6-methoxy-1,4-benzoquinone <=> Ubiquinone-8. 2-Octaprenyl-3-methyl-5-hydroxy-6-methoxy-1,4-benzoquinone + S-Adenosyl-L-methionine <=> Ubiquinone-8 + S-Adenosyl-L-homocysteine (R05614, EC 2.1.1.64). Catalysed by 2-polyprenyl-6-hydroxyphenyl methylase / 3-demethylubiquinone-9 3-methyltransferase: ubiG.
* Divinyl chlorophyllide a <=> Chlorophyllide. Divinyl chlorophyllide a + NADPH + H+ <=> Chlorophyllide + NADP+ (R06272, EC 1.3.1.75). Catalysed by divinyl chlorophyllide a 8-vinyl-reductase: NHU_01747.
* Protochlorophyllide <=> Divinylprotochlorophyllide. Divinylprotochlorophyllide + 2 H+ <=> Protochlorophyllide (R06271). Catalysed by divinyl protochlorophyllide a 8-vinyl-reductase: NHU_03053.
* Protochlorophyllide <=> Divinylprotochlorophyllide. Divinylprotochlorophyllide + NADPH + H+ <=> Protochlorophyllide + NADP+ (R06896, EC 1.3.1.75). Catalysed by divinyl chlorophyllide a 8-vinyl-reductase: NHU_01747.
* Chlorophyllide <=> Protochlorophyllide. Chlorophyllide + Oxidized ferredoxin + 2 ADP + 2 Orthophosphate <=> Protochlorophyllide + Reduced ferredoxin + 2 ATP + 2 H2O (R06282, EC 1.3.7.7). Catalysed by light-independent protochlorophyllide reductase subunit L: bchL (NHU_00214); light-independent protochlorophyllide reductase subunit N: NHU_00211; light-independent protochlorophyllide reductase subunit B: bchB (NHU_00212).
* Chlorophyllide <=> Chlorophyll a. Chlorophyllide + Phytyl diphosphate <=> Chlorophyll a + Diphosphate (R06284, EC 2.5.1.62). Catalysed by chlorophyll/bacteriochlorophyll a synthase: bchG (NHU_00207).
* Chlorophyllide b <=> Chlorophyll b. Chlorophyllide b + Phytyl diphosphate <=> Chlorophyll b + Diphosphate (R09067, EC 2.5.1.62). Catalysed by chlorophyll/bacteriochlorophyll a synthase: bchG.
* Chlorophyllide <=> 3-Vinylbacteriochlorophyllide a. Chlorophyllide + 2 Reduced ferredoxin + ATP + H2O + 2 H+ <=> 3-Vinylbacteriochlorophyllide a + 2 Oxidized ferredoxin + ADP + Orthophosphate (R09053, EC 1.3.7.15). Catalysed by 3,8-divinyl chlorophyllide a/chlorophyllide a reductase subunit X: bchX (NHU_04287); 3,8-divinyl chlorophyllide a/chlorophyllide a reductase subunit Y: bchY (NHU_04289); 3,8-divinyl chlorophyllide a/chlorophyllide a reductase subunit Z: bchZ (NHU_04290).
* 3-Vinylbacteriochlorophyllide a <=> 3-Hydroxyethylbacteriochlorophyllide a. 3-Vinylbacteriochlorophyllide a + H2O <=> 3-Hydroxyethylbacteriochlorophyllide a (R09054, EC 4.2.1.165). Catalysed by 3-vinyl bacteriochlorophyllide hydratase: bchF (NHU_00210).
* 3-Hydroxyethylbacteriochlorophyllide a <=> Bacteriochlorophyllide a. 3-Hydroxyethylbacteriochlorophyllide a + NAD+ <=> Bacteriochlorophyllide a + NADH + H+ (R09055, EC 1.1.1.396). Catalysed by bacteriochlorophyllide a dehydrogenase: bchC (NHU_04286).
* Bacteriochlorophyllide a <=> Geranylgeranyl bacteriochlorophyllide a. Geranylgeranyl diphosphate + Bacteriochlorophyllide a <=> Geranylgeranyl bacteriochlorophyllide a + Diphosphate (R11514, EC 2.5.1.133). Catalysed by chlorophyll/bacteriochlorophyll a synthase: bchG.
* Chlorophyllide <=> 3-Hydroxyethylchlorophyllide a. Chlorophyllide + H2O <=> 3-Hydroxyethylchlorophyllide a (R09059, EC 4.2.1.165). Catalysed by 3-vinyl bacteriochlorophyllide hydratase: bchF.
* 3-Hydroxyethylchlorophyllide a <=> 3-Hydroxyethylbacteriochlorophyllide a. 3-Hydroxyethylchlorophyllide a + 2 Reduced ferredoxin + ATP + H2O + 2 H+ <=> 3-Hydroxyethylbacteriochlorophyllide a + 2 Oxidized ferredoxin + ADP + Orthophosphate (R09060, EC 1.3.7.15). Catalysed by 3,8-divinyl chlorophyllide a/chlorophyllide a reductase subunit X: bchX; 3,8-divinyl chlorophyllide a/chlorophyllide a reductase subunit Y: bchY; 3,8-divinyl chlorophyllide a/chlorophyllide a reductase subunit Z: bchZ.
* Butanoyl-CoA <=> Crotonoyl-CoA. Butanoyl-CoA + NADP+ <=> Crotonoyl-CoA + NADPH + H+ (R09738, EC 1.3.1.86). Catalysed by crotonyl-CoA reductase: ttmP (NHU_00907).
* Bacteriochlorophyll a <=> Geranylgeranyl bacteriochlorophyllide a. Bacteriochlorophyll a + 3 NADP+ <=> Geranylgeranyl bacteriochlorophyllide a + 3 NADPH + 3 H+ (R11226, EC 1.3.1.111). Catalysed by geranylgeranyl diphosphate/geranylgeranyl-bacteriochlorophyllide a reductase: NHU_00205.
* UDP-glucose <=> D-Glucose 1-phosphate. UTP + D-Glucose 1-phosphate <=> Diphosphate + UDP-glucose (R00289, EC 2.7.7.9). Catalysed by UTP--glucose-1-phosphate uridylyltransferase: NHU_01308, NHU_03991.
* D-Fructose <=> D-Fructose 6-phosphate. ATP + D-Fructose <=> ADP + D-Fructose 6-phosphate (R00760, EC 2.7.1.4). Catalysed by fructokinase: NHU_03099.
* Sucrose <=> D-Fructose. Sucrose + H2O <=> D-Fructose + D-Glucose (R00801, EC 3.2.1.20). Catalysed by alpha-glucosidase: NHU_01896.
* Links UDP-glucose and UDP-6-sulfoquinovose. UDP-glucose + Sulfite <=> UDP-6-sulfoquinovose + H2O (R05775, EC 3.13.1.1). Catalysed by UDP-sulfoquinovose synthase: NHU_01930.
* (S)-3-Methyl-2-oxopentanoic acid + Enzyme N6-(lipoyl)lysine <=> [Dihydrolipoyllysine-residue (2-methylpropanoyl)transferase] S-(2-methylbutanoyl)dihydrolipoyllysine + CO2 (R04225, EC 1.2.4.4). Catalysed by 2-oxoisovalerate dehydrogenase E1 component: NHU_04397.
* Prephytoene diphosphate <=> all-trans-Phytoene + Diphosphate (R07270, EC 2.5.1.32). Catalysed by 15-cis-phytoene synthase: crtB, NHU_01449.
* Enzyme N6-(dihydrolipoyl)lysine + NAD+ <=> Enzyme N6-(lipoyl)lysine + NADH + H+ (R07618, EC 1.8.1.4). Catalysed by dihydrolipoyl dehydrogenase: NHU_02181, lpd2.

## Other genes on the map
* ppdK (NHU_00979): pyruvate, phosphate dikinase [K01006; EC 2.7.9.1]
* NHU_01436: fatty acid/phospholipid synthesis protein PlsX [K03621; EC 2.3.1.274]
* NHU_01005: hypothetical protein [K24843]

## Modules complete in this genome
* Valine/isoleucine biosynthesis, pyruvate => valine / 2-oxobutanoate => isoleucine (M00019)
* Cysteine biosynthesis, serine => cysteine (M00021)
* Shikimate pathway, phosphoenolpyruvate + erythrose-4P => chorismate (M00022)
* Tryptophan biosynthesis, chorismate => tryptophan (M00023)
* Phenylalanine biosynthesis, chorismate => phenylpyruvate => phenylalanine (M00024)
* C10-C20 isoprenoid biosynthesis, bacteria (M00364)
* Histidine biosynthesis, PRPP => histidine (M00026)
* Tyrosine biosynthesis, chorismate => arogenate => tyrosine (M00040)
* Glyoxylate cycle (M00012)
* C5 isoprenoid biosynthesis, non-mevalonate pathway (M00096)
* Lycopene biosynthesis, geranylgeranyl-PP => lycopene (M00097)
* Leucine biosynthesis, 2-oxoisovalerate => 2-oxoisocaproate (M00432)
* dTDP-L-Rha biosynthesis, Glc-1P => dTDP-L-Rha (M00793)
* Spirilloxanthin biosynthesis, bacteria, lycopene => spirilloxanthin (M01039)
